A KEGG organism pathway
Organism: Natrialbaceae archaeon AArc-T1-2 (Prokaryotes > Archaea > Methanobacteriota > Natrarchaeobaculum) (part 5 of 6)
Projected from a reference pathway through KEGG orthologs, so not all of it need apply to this organism.

Further reactions:
* Acetyl phosphate <=> Acetyl-CoA. Acetyl-CoA + Orthophosphate <=> CoA + Acetyl phosphate (R00230, EC 2.3.1.8). Catalysed by phosphate acetyltransferase: QQ977_09435.
* Acetate <=> Acetyl-CoA. ATP + Acetate + CoA <=> AMP + Diphosphate + Acetyl-CoA (R00235, EC 6.2.1.1). Catalysed by acetyl-CoA synthetase: QQ977_00205, acs (QQ977_04075), acs (QQ977_04085), QQ977_04300, QQ977_05520, acs (QQ977_10670), QQ977_15130, QQ977_16500.
* IMP <=> Inosine. IMP + H2O <=> Inosine + Orthophosphate (R01126, EC 3.1.3.5). Catalysed by 5'/3'-nucleotidase: surE (QQ977_13180).
* AMP <=> Adenosine. AMP + H2O <=> Adenosine + Orthophosphate (R00183, EC 3.1.3.5). Catalysed by 5'/3'-nucleotidase: surE.
* 2-trans,6-trans-Farnesal <=> Farnesoic acid. 2-trans,6-trans-Farnesal + NAD+ + H2O <=> Farnesoic acid + NADH + H+ (R08146, EC 1.2.1.3). Catalysed by aldehyde dehydrogenase (NAD+): QQ977_14080, QQ977_16370.
* 7,8-Diaminononanoate <=> Dethiobiotin. ATP + 7,8-Diaminononanoate + CO2 <=> ADP + Orthophosphate + Dethiobiotin (R03182, EC 6.3.3.3). Catalysed by dethiobiotin synthetase: bioD.
* (S)-Allantoin <=> Allantoate. (S)-Allantoin + H2O <=> Allantoate (R02425, EC 3.5.2.5). Catalysed by allantoinase: allB (QQ977_10880).
* L-Threonine <=> 2-Oxobutanoate. L-Threonine <=> 2-Oxobutanoate + Ammonia (R00996, EC 4.3.1.19). Catalysed by threonine dehydratase: ilvA (QQ977_07885).
* L-Cystathionine <=> L-Cysteine. L-Cystathionine + H2O <=> L-Cysteine + Ammonia + 2-Oxobutanoate (R01001, EC 4.4.1.1). Catalysed by cystathionine gamma-lyase: QQ977_05390.
* 7,8-Dihydroneopterin 3'-triphosphate <=> 6-Pyruvoyltetrahydropterin. 7,8-Dihydroneopterin 3'-triphosphate <=> 6-Pyruvoyltetrahydropterin + Triphosphate (R04286, EC 4.2.3.12). Catalysed by 6-pyruvoyltetrahydropterin/6-carboxytetrahydropterin synthase: QQ977_03210, QQ977_09500.
* L-Tyrosine <=> Tyramine. L-Tyrosine <=> Tyramine + CO2 (R00736, EC 4.1.1.25). Catalysed by tyrosine decarboxylase / aspartate 1-decarboxylase: mfnA (QQ977_09645).
* Ammonia <=> L-Glutamine. ATP + L-Glutamate + Ammonia <=> ADP + Orthophosphate + L-Glutamine (R00253, EC 6.3.1.2). Catalysed by glutamine synthetase: glnA (QQ977_00060), glnA (QQ977_07950).
* Very-long-chain acyl-CoA <=> Very-long-chain alpha-carboxyacyl-CoA. ATP + Very-long-chain acyl-CoA + HCO3- <=> ADP + Orthophosphate + Very-long-chain alpha-carboxyacyl-CoA (R13256, EC 6.4.1.-). Catalysed by acetyl-CoA/propionyl-CoA/long-chain acyl-CoA carboxylase, biotin carboxylase, biotin carboxyl carrier protein: QQ977_05530, QQ977_11065.
* (2R)-3-Sulfolactate <=> 3-Sulfopyruvate. (2R)-3-Sulfolactate + NAD+ <=> 3-Sulfopyruvate + NADH + H+ (R07136, EC 1.1.1.337, 1.1.1.37). Catalysed by malate dehydrogenase: mdh; L-2-hydroxycarboxylate dehydrogenase (NAD+): QQ977_15230.
* N-Acetylornithine <=> L-Ornithine. N-Acetylornithine + H2O <=> Acetate + L-Ornithine (R00669, EC 3.5.1.16). Catalysed by acetylornithine deacetylase: QQ977_08515.
* L-Arginine <=> L-Ornithine + Urea. L-Arginine + H2O <=> L-Ornithine + Urea (R00551, EC 3.5.3.1). Catalysed by arginase: rocF (QQ977_12920).
* D-Glyceraldehyde <=> D-Glycerate. D-Glyceraldehyde + H2O + Oxidized ferredoxin <=> D-Glycerate + H+ + Reduced ferredoxin (R08571, EC 1.2.7.5). Catalysed by aldehyde:ferredoxin oxidoreductase: QQ977_04610, QQ977_12650, QQ977_13380.
* L-Aspartate <=> beta-Alanine. L-Aspartate <=> beta-Alanine + CO2 (R00489, EC 4.1.1.11). Catalysed by tyrosine decarboxylase / aspartate 1-decarboxylase: mfnA.
* D-Altronate <=> 2-Dehydro-3-deoxy-D-gluconate. D-Altronate <=> 2-Dehydro-3-deoxy-D-gluconate + H2O (R01540, EC 4.2.1.7). Catalysed by altronate dehydratase small subunit: QQ977_15290; altronate dehydratase large subunit: QQ977_15285.
* L-Serine <=> Pyruvate. L-Serine <=> Pyruvate + Ammonia (R00220, EC 4.3.1.19). Catalysed by threonine dehydratase: ilvA.
* 3-Aminopropanal <=> beta-Alanine. 3-Aminopropanal + NAD+ + H2O <=> beta-Alanine + NADH + H+ (R00904, EC 1.2.1.3). Catalysed by aldehyde dehydrogenase (NAD+): QQ977_14080, QQ977_16370.
* D-Glucose 1-phosphate <=> dTDP-glucose. dTTP + D-Glucose 1-phosphate <=> Diphosphate + dTDP-glucose (R02328, EC 2.7.7.24). Catalysed by glucose-1-phosphate thymidylyltransferase: QQ977_01850, QQ977_08825, QQ977_10005, aglF (QQ977_10155), aglF (QQ977_16100), QQ977_16260; UDP-N-acetylglucosamine diphosphorylase / glucose-1-phosphate thymidylyltransferase / UDP-N-acetylgalactosamine diphosphorylase / glucosamine-1-phosphate N-acetyltransferase / galactosamine-1-phosphate N-acetyltransferase: QQ977_00170.
* L-Glutamate + L-Cysteine <=> gamma-L-Glutamyl-L-cysteine. ATP + L-Glutamate + L-Cysteine <=> ADP + Orthophosphate + gamma-L-Glutamyl-L-cysteine (R00894, EC 6.3.2.2). Catalysed by glutamate---cysteine ligase / carboxylate-amine ligase: QQ977_11365.
* 1D-myo-Inositol 3-phosphate <=> myo-Inositol. 1D-myo-Inositol 3-phosphate + H2O <=> myo-Inositol + Orthophosphate (R01187, EC 3.1.3.25). Catalysed by myo-inositol-1(or 4)-monophosphatase: QQ977_10565.
* N4-Acetylaminobutanal <=> 4-Acetamidobutanoate. N4-Acetylaminobutanal + NAD+ + H2O <=> 4-Acetamidobutanoate + NADH + H+ (R05050, EC 1.2.1.3). Catalysed by aldehyde dehydrogenase (NAD+): QQ977_14080, QQ977_16370.
* (S)-Malate <=> Pyruvate + CO2. (S)-Malate + NADP+ <=> Pyruvate + CO2 + NADPH + H+ (R00216, EC 1.1.1.40). Catalysed by malate dehydrogenase (oxaloacetate-decarboxylating)(NADP+): QQ977_03240, QQ977_09790.
* 3'-Phosphoadenylyl sulfate <=> Sulfite. Thioredoxin + 3'-Phosphoadenylyl sulfate <=> Thioredoxin disulfide + Sulfite + Adenosine 3',5'-bisphosphate (R02021, EC 1.8.4.8). Catalysed by phosphoadenosine phosphosulfate reductase: QQ977_14690.
* UDP-alpha-D-galactose <=> UDP-glucose. UDP-glucose <=> UDP-alpha-D-galactose (R00291, EC 5.1.3.2). Catalysed by UDP-glucose 4-epimerase: QQ977_01845, QQ977_10870, QQ977_11800.
* 2,5-Dioxopentanoate <=> 2-Oxoglutarate. 2,5-Dioxopentanoate + NADP+ + H2O <=> 2-Oxoglutarate + NADPH + H+ (R00264, EC 1.2.1.3). Catalysed by aldehyde dehydrogenase (NAD+): QQ977_14080, QQ977_16370.
* GMP <=> Guanosine. GMP + H2O <=> Guanosine + Orthophosphate (R01227, EC 3.1.3.5). Catalysed by 5'/3'-nucleotidase: surE.
* alpha-D-Glucose 6-phosphate <=> D-Glucose 1-phosphate. D-Glucose 1-phosphate <=> alpha-D-Glucose 6-phosphate (R00959, EC 5.4.2.2). Catalysed by phosphomannomutase / phosphoglucomutase: glmM.
* Phosphatidylserine <=> Phosphatidylethanolamine. Phosphatidylserine <=> Phosphatidylethanolamine + CO2 (R02055, EC 4.1.1.65). Catalysed by phosphatidylserine decarboxylase: QQ977_13800.
* Dihydrolipoylprotein <=> Enzyme N6-(dihydrolipoyl)lysine. Dihydrolipoylprotein + Lipoyl-carrier protein E2 <=> Glycine cleavage system H + Enzyme N6-(dihydrolipoyl)lysine (R12432, EC 2.3.1.204). Catalysed by lipoyl-[GcvH]:protein N-lipoyltransferase: QQ977_06420.
* L-Arogenate <=> L-Phenylalanine. L-Arogenate <=> L-Phenylalanine + H2O + CO2 (R00691, EC 4.2.1.51). Catalysed by prephenate dehydratase: pheA.
* D-Glucose 1-phosphate <=> D-Glucose 6-phosphate (R08639, EC 5.4.2.2). Catalysed by phosphomannomutase / phosphoglucomutase: glmM.
* UDP-N-acetyl-alpha-D-glucosamine <=> UDP-N-acetyl-D-mannosamine (R00420, EC 5.1.3.14). Catalysed by UDP-N-acetylglucosamine 2-epimerase (non-hydrolysing): wecB (QQ977_00360).
* Hexadecanoic acid <=> Palmitoyl-CoA. ATP + Hexadecanoic acid + CoA <=> AMP + Palmitoyl-CoA + Diphosphate (R01280, EC 6.2.1.3). Catalysed by long-chain-fatty-acid---CoA ligase: QQ977_07860.
* Ubiquinone + NADH + H+ => Ubiquinol + NAD+. Ubiquinone + NADH + H+ + 4 H+ <=> Ubiquinol + NAD+ + 4 H+ (R11945, EC 7.1.1.2). Catalysed by NADH-quinone oxidoreductase subunit A: QQ977_10755; NADH-quinone oxidoreductase subunit B: QQ977_10750; NADH-quinone oxidoreductase subunit H: QQ977_10740; NADH-quinone oxidoreductase subunit I: QQ977_10735; NADH-quinone oxidoreductase subunit J: QQ977_10725, QQ977_10730; NADH-quinone oxidoreductase subunit K: nuoK (QQ977_10720); NADH-quinone oxidoreductase subunit L: nuoL (QQ977_10715), QQ977_10925; NADH-quinone oxidoreductase subunit M: QQ977_10710; NADH-quinone oxidoreductase subunit N: QQ977_10705; NADH-quinone oxidoreductase subunit C/D: QQ977_10745, QQ977_11720.
* D-Ribose 5-phosphate <=> 5-Phospho-alpha-D-ribose 1-diphosphate. ATP + D-Ribose 5-phosphate <=> AMP + 5-Phospho-alpha-D-ribose 1-diphosphate (R01049, EC 2.7.6.1). Catalysed by ribose-phosphate pyrophosphokinase: QQ977_06205.
* D-Ribose 5-phosphate + D-Glyceraldehyde 3-phosphate + L-Glutamine <=> Pyridoxal phosphate. D-Ribose 5-phosphate + D-Glyceraldehyde 3-phosphate + L-Glutamine <=> Pyridoxal phosphate + L-Glutamate + 3 H2O + Orthophosphate (R10089, EC 4.3.3.6). Catalysed by pyridoxal 5'-phosphate synthase pdxS subunit: pdxS (QQ977_04580); pyridoxal 5'-phosphate synthase pdxT subunit: pdxT (QQ977_05740).
* 2-Oxoadipate <=> Glutaryl-CoA. 2-Oxoadipate + CoA + NAD+ <=> Glutaryl-CoA + CO2 + NADH + H+ (R01933, EC 1.2.1.-). Catalysed by dihydrolipoyl dehydrogenase: lpdA.
* Malonyl-[acyl-carrier protein] + Hexadecanoyl-[acp] <=> 3-Oxostearoyl-[acp]. Hexadecanoyl-[acp] + Malonyl-[acyl-carrier protein] <=> 3-Oxostearoyl-[acp] + Acyl-carrier protein + CO2 (R07762, EC 2.3.1.179). Catalysed by 3-oxoacyl-[acyl-carrier-protein] synthase II: QQ977_08665.
* 3-Oxostearoyl-[acp] <=> (3R)-3-Hydroxyoctadecanoyl-[acyl-carrier protein]. 3-Oxostearoyl-[acp] + NADPH + H+ <=> (3R)-3-Hydroxyoctadecanoyl-[acyl-carrier protein] + NADP+ (R07763, EC 1.1.1.100). Catalysed by 3-oxoacyl-[acyl-carrier protein] reductase: QQ977_05875, QQ977_06175, QQ977_07165, fabG, QQ977_09400, QQ977_09520, QQ977_14300.
* Octanoic acid <=> [Lipoyl-carrier protein E2]-N6-octanoyl-L-lysine. ATP + Octanoic acid + Lipoyl-carrier protein E2 <=> [Lipoyl-carrier protein E2]-N6-octanoyl-L-lysine + AMP + Diphosphate (R12429, EC 6.3.1.20). Catalysed by lipoate---protein ligase: QQ977_04735.
* CoA <=> Acyl-carrier protein. CoA + Apo-[acyl-carrier protein] <=> Adenosine 3',5'-bisphosphate + Acyl-carrier protein (R01625, EC 2.7.8.7). Catalysed by holo-[acyl-carrier protein] synthase: QQ977_08670.
* Acetoacetyl-CoA <=> (S)-3-Hydroxybutanoyl-CoA. (S)-3-Hydroxybutanoyl-CoA + NADP+ <=> Acetoacetyl-CoA + NADPH + H+ (R01976, EC 1.1.1.157). Catalysed by 3-hydroxybutyryl-CoA dehydrogenase: QQ977_08785, QQ977_15015.
* (R)-3-Hydroxybutanoyl-CoA <=> Poly-beta-hydroxybutyrate. n (R)-3-Hydroxybutanoyl-CoA <=> Poly-beta-hydroxybutyrate + n CoA (R04254, EC 2.3.1.304). Catalysed by poly[(R)-3-hydroxyalkanoate] polymerase subunit PhaC: phaC (QQ977_05880), QQ977_14515; poly[(R)-3-hydroxyalkanoate] polymerase subunit PhaE: QQ977_05885.
* 3-Oxopropanoate <=> beta-Alanine. beta-Alanine + 2-Oxoglutarate <=> 3-Oxopropanoate + L-Glutamate (R00908, EC 2.6.1.19). Catalysed by 4-aminobutyrate aminotransferase: QQ977_01355.
* Propanoyl-CoA <=> Propanoyl phosphate. Propanoyl-CoA + Orthophosphate <=> Propanoyl phosphate + CoA (R00921, EC 2.3.1.8). Catalysed by phosphate acetyltransferase: QQ977_09435.
* Propanoyl-CoA <=> 2-Methylacetoacetyl-CoA. Propanoyl-CoA + Acetyl-CoA <=> CoA + 2-Methylacetoacetyl-CoA (R00927, EC 2.3.1.16). Catalysed by acetyl-CoA acyltransferase: QQ977_15030, QQ977_06180.
* L-Glutamate <=> L-Glutamine. L-Glutamine + H2O <=> L-Glutamate + Ammonia (R00256, EC 3.5.1.2, 6.3.5.5). Catalysed by carbamoyl-phosphate synthase large subunit: carB; carbamoyl-phosphate synthase small subunit: carA; phosphoribosylformylglycinamidine synthase subunit PurQ / glutaminase: purQ.
* 2-Oxoglutarate <=> L-Glutamate. L-Glutamate + NAD+ + H2O <=> 2-Oxoglutarate + Ammonia + NADH + H+ (R00243, EC 1.4.1.3). Catalysed by glutamate dehydrogenase (NAD(P)+): QQ977_05010, gdhB.
* (4R)-4-Hydroxy-2-oxoglutarate <=> L-erythro-4-Hydroxyglutamate. L-erythro-4-Hydroxyglutamate + 2-Oxoglutarate <=> (4R)-4-Hydroxy-2-oxoglutarate + L-Glutamate (R05052, EC 2.6.1.1). Catalysed by aspartate aminotransferase: QQ977_10775, QQ977_12500, QQ977_13305.
* L-Serine + Glyoxylate <=> Glycine + Hydroxypyruvate. L-Serine + Pyruvate <=> Hydroxypyruvate + L-Alanine (R00585, EC 2.6.1.51). Catalysed by alanine-glyoxylate transaminase / serine-glyoxylate transaminase / serine-pyruvate transaminase: QQ977_13695.
* Glycine <=> L-Threonine. L-Threonine <=> Glycine + Acetaldehyde (R00751, EC 4.1.2.48). Catalysed by threonine aldolase: QQ977_07460.
* Ammonia <=> Carbamoyl phosphate. ATP + Ammonia + HCO3- <=> ADP + Carbamoyl phosphate + H2O (R00150, EC 2.7.2.2). Catalysed by carbamate kinase: QQ977_13285.
* Acetate <=> Acetyl-CoA. ATP + Acetate + CoA <=> ADP + Acetyl-CoA + Orthophosphate (R00229, EC 6.2.1.13). Catalysed by acetate---CoA ligase (ADP-forming): QQ977_09530.
* Acetate <=> Acetyl adenylate. ATP + Acetate <=> Diphosphate + Acetyl adenylate (R00316, EC 6.2.1.1). Catalysed by acetyl-CoA synthetase: QQ977_00205, acs, QQ977_04300, QQ977_05520, QQ977_15130, QQ977_16500.
* Acetyl adenylate <=> Acetyl-CoA. Acetyl adenylate + CoA <=> AMP + Acetyl-CoA (R00236, EC 6.2.1.1). Catalysed by acetyl-CoA synthetase: QQ977_00205, acs, QQ977_04300, QQ977_05520, QQ977_15130, QQ977_16500.
* Acetaldehyde <=> Acetate. Acetaldehyde + NAD+ + H2O <=> Acetate + NADH + H+ (R00710, EC 1.2.1.3). Catalysed by aldehyde dehydrogenase (NAD+): QQ977_14080, QQ977_16370.
* alpha-D-Ribose 1,2-cyclic phosphate 5-phosphate <=> D-Ribose 1,5-bisphosphate. alpha-D-Ribose 1,2-cyclic phosphate 5-phosphate + H2O <=> D-Ribose 1,5-bisphosphate (R10205, EC 3.1.4.55). Catalysed by phosphoribosyl 1,2-cyclic phosphate phosphodiesterase: QQ977_12270.
* Acetyl phosphate <=> Acetate. Acetyl phosphate + H2O <=> Acetate + Orthophosphate (R00317, EC 3.6.1.7). Catalysed by acylphosphatase: QQ977_05850.
* Pyruvate <=> L-Cysteine. L-Cysteine + H2O <=> Hydrogen sulfide + Pyruvate + Ammonia (R00782, EC 4.4.1.1). Catalysed by cystathionine gamma-lyase: QQ977_05390.
* L-Cystine <=> Thiocysteine. L-Cystine + H2O <=> Pyruvate + Ammonia + Thiocysteine (R02408, EC 4.4.1.1). Catalysed by cystathionine gamma-lyase: QQ977_05390.
* L-Cysteate <=> 3-Sulfopyruvate. L-Cysteate + 2-Oxoglutarate <=> 3-Sulfopyruvate + L-Glutamate (R02433, EC 2.6.1.1). Catalysed by aspartate aminotransferase: QQ977_10775, QQ977_12500, QQ977_13305.
* Pyruvate <=> Mercaptopyruvate. Mercaptopyruvate + Thioredoxin <=> Hydrogen sulfide + Pyruvate + Thioredoxin disulfide (R03105, EC 2.8.1.2). Catalysed by thiosulfate/3-mercaptopyruvate sulfurtransferase: QQ977_04745, QQ977_05600, QQ977_05605, QQ977_05610, QQ977_05615, QQ977_05660, QQ977_08190.
* 3-Sulfinylpyruvate <=> 3-Sulfino-L-alanine. 3-Sulfino-L-alanine + 2-Oxoglutarate <=> 3-Sulfinylpyruvate + L-Glutamate (R02619, EC 2.6.1.1). Catalysed by aspartate aminotransferase: QQ977_10775, QQ977_12500, QQ977_13305.
* Sulfoacetaldehyde <=> Acetyl phosphate. Sulfoacetaldehyde + Orthophosphate <=> Acetyl phosphate + Sulfite (R05651, EC 2.3.3.15). Catalysed by sulfoacetaldehyde acetyltransferase: QQ977_09440.
* Mercaptopyruvate <=> L-Cysteine. L-Cysteine + 2-Oxoglutarate <=> Mercaptopyruvate + Glutamate (R00896, EC 2.6.1.1). Catalysed by aspartate aminotransferase: QQ977_10775, QQ977_12500, QQ977_13305.
* Phosphoenolpyruvate <=> Pyruvate. Nucleoside triphosphate + Pyruvate <=> NDP + Phosphoenolpyruvate (R02320, EC 2.7.1.40). Catalysed by pyruvate kinase: pyk.
* Phosphoenolpyruvate <=> Enolpyruvoyl-2-diphospho-5'-guanosine. Phosphoenolpyruvate + GTP <=> Enolpyruvoyl-2-diphospho-5'-guanosine + Diphosphate (R12646, EC 2.7.7.105). Catalysed by 2-phospho-L-lactate/phosphoenolpyruvate guanylyltransferase: cofC.
* Enolpyruvoyl-2-diphospho-5'-guanosine <=> Dehydro coenzyme F420-0. Enolpyruvoyl-2-diphospho-5'-guanosine + 7,8-Didemethyl-8-hydroxy-5-deazariboflavin <=> GMP + Dehydro coenzyme F420-0 (R12648, EC 2.7.8.28). Catalysed by LPPG:FO 2-phospho-L-lactate transferase: cofD.
* Oxaloacetate <=> L-Aspartate. L-Aspartate + H2O + Oxygen <=> Oxaloacetate + Ammonia + Hydrogen peroxide (R00357, EC 1.4.3.16). Catalysed by L-aspartate oxidase: QQ977_12550.
* L-Threonine O-3-phosphate <=> D-1-Aminopropan-2-ol O-phosphate. L-Threonine O-3-phosphate <=> D-1-Aminopropan-2-ol O-phosphate + CO2 (R06530, EC 4.1.1.81). Catalysed by threonine-phosphate decarboxylase: cobD (QQ977_09000).
* 2-Oxoglutarate <=> Succinyl-CoA. 2-Oxoglutarate + CoA + NAD+ <=> Succinyl-CoA + CO2 + NADH + H+ (R08549, EC 1.2.1.105). Catalysed by dihydrolipoyl dehydrogenase: lpdA.
* D-Glutamate <=> D-Glutamine. D-Glutamine + H2O <=> D-Glutamate + Ammonia (R01579, EC 3.5.1.2). Catalysed by phosphoribosylformylglycinamidine synthase subunit PurQ / glutaminase: purQ.
* trans,trans-Farnesyl diphosphate <=> Squalene. 2 trans,trans-Farnesyl diphosphate + NADPH + H+ <=> Squalene + 2 Diphosphate + NADP+ (R06223, EC 2.5.1.21). Catalysed by farnesyl-diphosphate farnesyltransferase: QQ977_08780.
* 5'-Methylthioadenosine <=> 5'-S-Methyl-5'-thioinosine. 5'-Methylthioadenosine + H2O <=> 5'-S-Methyl-5'-thioinosine + Ammonia (R09660, EC 3.5.4.31). Catalysed by 5-methylthioadenosine/S-adenosylhomocysteine deaminase: QQ977_09935.
* 2-Methylpropanoyl-CoA <=> 2-Methylprop-2-enoyl-CoA. 2-Methylpropanoyl-CoA + Acceptor <=> 2-Methylprop-2-enoyl-CoA + Reduced acceptor (R02661, EC 1.3.8.7). Catalysed by acyl-CoA dehydrogenase: QQ977_03695.
* (S)-Methylmalonate semialdehyde <=> Methylmalonate. (S)-Methylmalonate semialdehyde + NAD+ + H2O <=> Methylmalonate + NADH + H+ (R03869, EC 1.2.1.3). Catalysed by aldehyde dehydrogenase (NAD+): QQ977_14080, QQ977_16370.
* 2-Phenylacetamide <=> Phenylacetic acid. 2-Phenylacetamide + H2O <=> Phenylacetic acid + Ammonia (R02540, EC 3.5.1.4). Catalysed by amidase: QQ977_01400, QQ977_09370, QQ977_13520.
* L-Phenylalanine <=> 2-Phenylacetamide. L-Phenylalanine + Oxygen <=> 2-Phenylacetamide + CO2 (R00698, EC 1.11.1.21). Catalysed by catalase-peroxidase: katG (QQ977_00475).
* 4-Hydroxyphenylacetate <=> 3,4-Dihydroxyphenylacetate. 4-Hydroxyphenylacetate + Oxygen + NADH + H+ <=> 3,4-Dihydroxyphenylacetate + NAD+ + H2O (R02698, EC 1.14.14.9). Catalysed by FAD reductase [NAD(P)H]: QQ977_12260.
* 4-Coumaryl alcohol <=> p-Hydroxyphenyl lignin (R04007, EC 1.11.1.21). Catalysed by catalase-peroxidase: katG.
* Coniferyl alcohol <=> Guaiacyl lignin (R02596, EC 1.11.1.21). Catalysed by catalase-peroxidase: katG.
* Sinapyl alcohol <=> Syringyl lignin (R03919, EC 1.11.1.21). Catalysed by catalase-peroxidase: katG.
* Itaconate <=> Itaconyl-CoA. ATP + Itaconate + CoA <=> ADP + Orthophosphate + Itaconyl-CoA (R02404, EC 6.2.1.5). Catalysed by succinyl-CoA synthetase alpha subunit: sucD; succinyl-CoA synthetase beta subunit: sucC.
* 6-Deoxy-5-ketofructose 1-phosphate <=> 2-Amino-3,7-dideoxy-D-threo-hept-6-ulosonic acid. L-Aspartate 4-semialdehyde + 6-Deoxy-5-ketofructose 1-phosphate <=> 2-Amino-3,7-dideoxy-D-threo-hept-6-ulosonic acid + Hydroxypyruvaldehyde phosphate (R08568, EC 2.2.1.10). Catalysed by fructose-bisphosphate aldolase / 2-amino-3,7-dideoxy-D-threo-hept-6-ulosonate synthase: QQ977_03435.
* 2-Amino-3,7-dideoxy-D-threo-hept-6-ulosonic acid <=> 3-Dehydroquinate. 2-Amino-3,7-dideoxy-D-threo-hept-6-ulosonic acid + H2O + NAD+ <=> 3-Dehydroquinate + Ammonia + NADH + H+ (R08569, EC 1.4.1.24). Catalysed by 3-dehydroquinate synthase II: QQ977_05995.
* GDP <=> GTP. GTP + Pyruvate <=> GDP + Phosphoenolpyruvate (R00430, EC 2.7.1.40). Catalysed by pyruvate kinase: pyk.
* GTP <=> 3',5'-Cyclic GMP. GTP <=> 3',5'-Cyclic GMP + Diphosphate (R00434, EC 4.6.1.1). Catalysed by adenylate cyclase, class 2: cyaB (QQ977_12170).
* Xanthosine 5'-phosphate <=> Xanthosine. Xanthosine 5'-phosphate + H2O <=> Xanthosine + Orthophosphate (R02719, EC 3.1.3.5). Catalysed by 5'/3'-nucleotidase: surE.
* dGTP <=> dGMP. dGTP + H2O <=> dGMP + Diphosphate (R01855, EC 3.6.1.-). Catalysed by XTP/dITP diphosphohydrolase: QQ977_15395.
* Deoxyguanosine <=> dGMP. dGMP + H2O <=> Deoxyguanosine + Orthophosphate (R01968, EC 3.1.3.5). Catalysed by 5'/3'-nucleotidase: surE.
* GTP <=> 2-Amino-5-formylamino-6-(5-phospho-D-ribosylamino)pyrimidin-4(3H)-one. GTP + 3 H2O <=> 2-Amino-5-formylamino-6-(5-phospho-D-ribosylamino)pyrimidin-4(3H)-one + 2 Orthophosphate (R07306, EC 3.5.4.29). Catalysed by GTP cyclohydrolase IIa: QQ977_00705.
* GTP <=> 7,8-Dihydroneopterin 2',3'-cyclic phosphate. GTP + H2O <=> 7,8-Dihydroneopterin 2',3'-cyclic phosphate + Formate + Diphosphate (R10348, EC 3.5.4.39). Catalysed by GTP cyclohydrolase IV: mptA (QQ977_05115).
* Dihydrofolate <=> Folate. Dihydrofolate + NAD+ <=> Folate + NADH + H+ (R02235, EC 1.5.1.3). Catalysed by dihydrofolate reductase: QQ977_13245.
* Folate <=> Tetrahydrofolate. Tetrahydrofolate + 2 NAD+ <=> Folate + 2 NADH + 2 H+ (R00937, EC 1.5.1.3). Catalysed by dihydrofolate reductase: QQ977_13245.
* Tetrahydrofolate <=> 10-Formyltetrahydrofolate. 10-Formyltetrahydrofolate + H2O <=> Formate + Tetrahydrofolate (R00944, EC 3.5.1.10). Catalysed by formyltetrahydrofolate deformylase: QQ977_14240.
* Folinic acid <=> 5,10-Methenyltetrahydrofolate. ATP + Folinic acid + H+ <=> ADP + Orthophosphate + 5,10-Methenyltetrahydrofolate (R02301, EC 6.3.3.2). Catalysed by 5-formyltetrahydrofolate cyclo-ligase: QQ977_07010.
* Tetrahydrofolate <=> 10-Formyltetrahydrofolate. L-Methionyl-tRNA + 10-Formyltetrahydrofolate <=> Tetrahydrofolate + N-Formylmethionyl-tRNA (R03940, EC 2.1.2.9). Catalysed by methionyl-tRNA formyltransferase: QQ977_14045.
* Tetrahydrofolate <=> 5,10-Methenyltetrahydrofolate. 5'-Phosphoribosylglycinamide + 5,10-Methenyltetrahydrofolate + H2O <=> 5'-Phosphoribosyl-N-formylglycinamide + Tetrahydrofolate (R04326, EC 2.1.2.2). Catalysed by phosphoribosylglycinamide/phosphoribosylaminoimidazolecarboxamide formyltransferase: purH.
* Folate <=> Tetrahydrofolate. Tetrahydrofolate + 2 NADP+ <=> Folate + 2 NADPH + 2 H+ (R00940, EC 1.5.1.3). Catalysed by dihydrofolate reductase: QQ977_13245.
* Dihydrofolate <=> Folate. Dihydrofolate + NADP+ <=> Folate + NADPH + H+ (R02236, EC 1.5.1.3). Catalysed by dihydrofolate reductase: QQ977_13245.
* L-Methionine <=> Methanethiol. O-Acetyl-L-homoserine + Methanethiol <=> L-Methionine + Acetate (R00651, EC 2.5.1.49). Catalysed by O-acetylhomoserine (thiol)-lyase: QQ977_03630, QQ977_10540.
* Methanethiol <=> Hydrogen sulfide. Methanethiol + Oxygen + H2O <=> Hydrogen sulfide + Formaldehyde + Hydrogen peroxide (R01851, EC 1.8.3.4). Catalysed by methanethiol oxidase: QQ977_14875.
* Thiosulfate <=> Sulfite. Thiosulfate + Cyanide ion <=> Sulfite + Thiocyanate (R01931, EC 2.8.1.1). Catalysed by thiosulfate/3-mercaptopyruvate sulfurtransferase: QQ977_04745, QQ977_05600, QQ977_05605, QQ977_05610, QQ977_05615, QQ977_05660, QQ977_08190.
* Adenylyl sulfate <=> P1,P4-Bis(5'-adenosyl)tetraphosphate. Adenylyl sulfate + ATP <=> Sulfate + P1,P4-Bis(5'-adenosyl)tetraphosphate (R01618, EC 2.7.7.53). Catalysed by ATP adenylyltransferase: QQ977_05280.
* AMP <=> Adenine. AMP + Diphosphate <=> Adenine + 5-Phospho-alpha-D-ribose 1-diphosphate (R00190, EC 2.4.2.7). Catalysed by adenine phosphoribosyltransferase: hpt (QQ977_06990), hpt (QQ977_11995).
* P1,P4-Bis(5'-adenosyl)tetraphosphate <=> ADP. ADP + ATP <=> Orthophosphate + P1,P4-Bis(5'-adenosyl)tetraphosphate (R00126, EC 2.7.7.53). Catalysed by ATP adenylyltransferase: QQ977_05280.
* ATP <=> 3',5'-Cyclic AMP. ATP <=> 3',5'-Cyclic AMP + Diphosphate (R00089, EC 4.6.1.1). Catalysed by adenylate cyclase, class 2: cyaB.
* dATP <=> dADP. dATP + Pyruvate <=> dADP + Phosphoenolpyruvate (R01138, EC 2.7.1.40). Catalysed by pyruvate kinase: pyk.
* dADP <=> dAMP. ATP + dAMP <=> ADP + dADP (R01547, EC 2.7.4.3). Catalysed by adenylate kinase: QQ977_04215; adenylate kinase: QQ977_01950.
* dAMP <=> Deoxyadenosine. dAMP + H2O <=> Deoxyadenosine + Orthophosphate (R02088, EC 3.1.3.5). Catalysed by 5'/3'-nucleotidase: surE.
* Cob(I)yrinate a,c diamide <=> Adenosyl cobyrinate a,c diamide. Cob(I)yrinate a,c diamide + ATP <=> Adenosyl cobyrinate a,c diamide + Triphosphate (R05220, EC 2.5.1.17). Catalysed by cob(I)alamin adenosyltransferase: QQ977_12745; cob(I)alamin adenosyltransferase: QQ977_01740.
* 1-(5'-Phosphoribosyl)-5-amino-4-imidazolecarboxamide <=> 5-Amino-4-imidazolecarboxyamide. 1-(5'-Phosphoribosyl)-5-amino-4-imidazolecarboxamide + Diphosphate <=> 5-Amino-4-imidazolecarboxyamide + 5-Phospho-alpha-D-ribose 1-diphosphate (R04378, EC 2.4.2.7). Catalysed by adenine phosphoribosyltransferase: hpt.
* 3-Methyl-2-oxobutanoic acid <=> L-Valine. L-Valine + H2O + NAD+ <=> 3-Methyl-2-oxobutanoic acid + Ammonia + NADH + H+ (R01434, EC 1.4.1.9). Catalysed by leucine dehydrogenase: QQ977_09135.
* 2-Oxobutanoate <=> Propanoyl-CoA. 2 Oxidized ferredoxin + 2-Oxobutanoate + CoA <=> 2 Reduced ferredoxin + Propanoyl-CoA + CO2 + 2 H+ (R01199, EC 1.2.7.1). Catalysed by pyruvate ferredoxin oxidoreductase alpha subunit: QQ977_03155; pyruvate ferredoxin oxidoreductase beta subunit: QQ977_03160.
* (S)-3-Methyl-2-oxopentanoic acid <=> L-Isoleucine. L-Isoleucine + NAD+ + H2O <=> (S)-3-Methyl-2-oxopentanoic acid + Ammonia + NADH + H+ (R02196, EC 1.4.1.9). Catalysed by leucine dehydrogenase: QQ977_09135.
* D-Fructose 1-phosphate <=> Glycerone phosphate. D-Fructose 1-phosphate <=> Glycerone phosphate + D-Glyceraldehyde (R02568, EC 4.1.2.13). Catalysed by fructose-bisphosphate aldolase, class I: QQ977_08795; fructose-bisphosphate aldolase / 2-amino-3,7-dideoxy-D-threo-hept-6-ulosonate synthase: QQ977_03435.
* beta-D-Glucose <=> beta-D-Glucose 6-phosphate. ATP + beta-D-Glucose <=> ADP + beta-D-Glucose 6-phosphate (R01600, EC 2.7.1.2). Catalysed by glucokinase: QQ977_09025.
* beta-D-Glucose <=> beta-D-Glucose 6-phosphate. beta-D-Glucose + ADP <=> beta-D-Glucose 6-phosphate + AMP (R09086, EC 2.7.1.147). Catalysed by ADP-dependent phosphofructokinase/glucokinase: QQ977_08830.
* CMP <=> Cytidine. CMP + H2O <=> Cytidine + Orthophosphate (R00511, EC 3.1.3.5). Catalysed by 5'/3'-nucleotidase: surE.
* Cytidine <=> Uridine. Cytidine + H2O <=> Uridine + Ammonia (R01878, EC 3.5.4.5). Catalysed by cytidine deaminase: cdd (QQ977_10410).
* CDP <=> CMP. ATP + CMP <=> ADP + CDP (R00512, EC 2.7.4.25). Catalysed by CMP/dCMP kinase: QQ977_04195.
* dCTP <=> dUTP. dCTP + H2O <=> dUTP + Ammonia (R02325, EC 3.5.4.13). Catalysed by dCTP deaminase: dcd (QQ977_10985).
* dUDP <=> dUMP. ATP + dUMP <=> ADP + dUDP (R02098, EC 2.7.4.9). Catalysed by dTMP kinase: tmk.
* Cadaverine <=> 5-Aminopentanal. Cadaverine + H2O + Oxygen <=> 5-Aminopentanal + Ammonia + Hydrogen peroxide (R06740, EC 1.4.3.21). Catalysed by primary-amine oxidase: QQ977_09040.
* L-Serine <=> 5,10-Methylenetetrahydromethanopterin. L-Serine + 5,6,7,8-Tetrahydromethanopterin <=> 5,10-Methylenetetrahydromethanopterin + Glycine + H2O (R09099, EC 2.1.2.1). Catalysed by glycine hydroxymethyltransferase: glyA.
* D-Glycerate <=> 2-Hydroxy-3-oxopropanoate. D-Glycerate + NAD+ <=> 2-Hydroxy-3-oxopropanoate + NADH + H+ (R01745, EC 1.1.1.60). Catalysed by 2-hydroxy-3-oxopropionate reductase: QQ977_05460.
* D-Glycerate <=> 2-Hydroxy-3-oxopropanoate. D-Glycerate + NADP+ <=> 2-Hydroxy-3-oxopropanoate + NADPH + H+ (R01747, EC 1.1.1.60). Catalysed by 2-hydroxy-3-oxopropionate reductase: QQ977_05460.
* Uroporphyrinogen I <=> Coproporphyrinogen I. Uroporphyrinogen I <=> Coproporphyrinogen I + 4 CO2 (R04972, EC 4.1.1.37). Catalysed by uroporphyrinogen decarboxylase: hemE.
* Protoporphyrin <=> Magnesium protoporphyrin. ATP + Protoporphyrin + Magnesium cation + H2O <=> ADP + Orthophosphate + Magnesium protoporphyrin + 2 H+ (R03877, EC 6.6.1.1). Catalysed by magnesium chelatase subunit D: QQ977_01765.
* Heme <=> Heme O. Heme + H2O + trans,trans-Farnesyl diphosphate <=> Heme O + Diphosphate (R07411, EC 2.5.1.141). Catalysed by heme o synthase: QQ977_14365.
* Heme O <=> Heme A. Heme O + H2O + 2 Acceptor <=> Heme A + 2 Reduced acceptor (R07412, EC 1.17.99.9). Catalysed by heme a synthase: QQ977_13625.
* Hydroxyproline <=> L-1-Pyrroline-3-hydroxy-5-carboxylate. Hydroxyproline + NAD+ <=> L-1-Pyrroline-3-hydroxy-5-carboxylate + NADH + H+ (R03291, EC 1.5.1.2). Catalysed by pyrroline-5-carboxylate reductase: proC.
* Hydroxyproline <=> L-1-Pyrroline-3-hydroxy-5-carboxylate. Hydroxyproline + NADP+ <=> L-1-Pyrroline-3-hydroxy-5-carboxylate + NADPH + H+ (R03293, EC 1.5.1.2). Catalysed by pyrroline-5-carboxylate reductase: proC.
* alpha-D-Ribose 1-phosphate <=> D-Ribose 5-phosphate (R01057, EC 5.4.2.2, 5.4.2.7). Catalysed by phosphomannomutase / phosphoglucomutase: glmM; phosphopentomutase: QQ977_05905.

The pathway described above: Metabolic pathways - Natrialbaceae archaeon AArc-T1-2
KEGG pathway nara01100
